modelKMX_Hemoglobin (edkerk/pcSecYeastSpecies): Reactions with no subsystem (part 51 of 106)
Organism: an organism or community that the file does not name
17128 reactions and 738 genes.

11005. r_0642_complex_formation
   KLMA 30449 folding -> r 0642 complex  (cytoplasm)

11006. r_0643_1_fwd_complex_formation
   KLMA 80406 folding -> r 0643 1 fwd complex  (cytoplasm)

11007. r_0643_1_rvs_complex_formation
   KLMA 80406 folding -> r 0643 1 rvs complex  (cytoplasm)

11008. r_0643_2_fwd_complex_formation
   KLMA 40510 folding -> r 0643 2 fwd complex  (cytoplasm)

11009. r_0643_2_rvs_complex_formation
   KLMA 40510 folding -> r 0643 2 rvs complex  (cytoplasm)

11010. r_0645_complex_formation
   KLMA 30557 folding -> r 0645 complex  (cytoplasm)

11011. r_0646_complex_formation
   KLMA 30687 folding -> r 0646 complex  (cytoplasm)

11012. r_0648_complex_formation
   KLMA 80050 folding -> r 0648 complex  (cytoplasm)

11013. r_0649_1_fwd_complex_formation
   KLMA 20354 folding -> r 0649 1 fwd complex  (cytoplasm)

11014. r_0649_1_rvs_complex_formation
   KLMA 20354 folding -> r 0649 1 rvs complex  (cytoplasm)

11015. r_0649_2_fwd_complex_formation
   KLMA 80406 folding -> r 0649 2 fwd complex  (cytoplasm)

11016. r_0649_2_rvs_complex_formation
   KLMA 80406 folding -> r 0649 2 rvs complex  (cytoplasm)

11017. r_0650_1_fwd_complex_formation
   KLMA 20153 folding -> r 0650 1 fwd complex  (cytoplasm)

11018. r_0650_1_rvs_complex_formation
   KLMA 20153 folding -> r 0650 1 rvs complex  (cytoplasm)

11019. r_0651_1_fwd_complex_formation
   KLMA 20153 folding -> r 0651 1 fwd complex  (cytoplasm)

11020. r_0651_1_rvs_complex_formation
   KLMA 20153 folding -> r 0651 1 rvs complex  (cytoplasm)

11021. r_0652_2_complex_formation
   KLMA 10677 folding -> r 0652 2 complex  (cytoplasm)

11022. r_0652_3_complex_formation
   KLMA 50076 folding -> r 0652 3 complex  (cytoplasm)

11023. r_0653_complex_formation
   KLMA 80348 folding -> r 0653 complex  (cytoplasm)

11024. r_0655_complex_formation
   KLMA 10677 folding -> r 0655 complex  (cytoplasm)

11025. r_0656_complex_formation
   KLMA 40510 folding -> r 0656 complex  (cytoplasm)

11026. r_0657_complex_formation
   KLMA 30225 folding -> r 0657 complex  (cytoplasm)

11027. r_0659_1_complex_formation
   KLMA 80294 folding -> r 0659 1 complex  (cytoplasm)

11028. r_0659_2_complex_formation
   KLMA 50519 folding -> r 0659 2 complex  (cytoplasm)

11029. r_0660_fwd_complex_formation
   KLMA 40301 folding -> r 0660 fwd complex  (cytoplasm)

11030. r_0660_rvs_complex_formation
   KLMA 40301 folding -> r 0660 rvs complex  (cytoplasm)

11031. r_0661_1_complex_formation
   KLMA 20354 folding -> r 0661 1 complex  (cytoplasm)

11032. r_0661_2_complex_formation
   KLMA 80406 folding -> r 0661 2 complex  (cytoplasm)

11033. r_0662_1_fwd_complex_formation
   KLMA 20153 folding -> r 0662 1 fwd complex  (cytoplasm)

11034. r_0662_1_rvs_complex_formation
   KLMA 20153 folding -> r 0662 1 rvs complex  (cytoplasm)

11035. r_0663_1_complex_formation
   KLMA 20153 folding -> r 0663 1 complex  (cytoplasm)

11036. r_0664_1_complex_formation
   KLMA 80294 folding -> r 0664 1 complex  (cytoplasm)

11037. r_0664_2_complex_formation
   KLMA 50519 folding -> r 0664 2 complex  (cytoplasm)

11038. r_0665_complex_formation
   KLMA 40510 folding -> r 0665 complex  (cytoplasm)

11039. r_0666_complex_formation
   KLMA 40510 folding -> r 0666 complex  (cytoplasm)

11040. r_0667_complex_formation
   KLMA 80348 folding -> r 0667 complex  (cytoplasm)

11041. r_0668_fwd_complex_formation
   KLMA 50452 folding -> r 0668 fwd complex  (cytoplasm)

11042. r_0668_rvs_complex_formation
   KLMA 50452 folding -> r 0668 rvs complex  (cytoplasm)

11043. r_0669_2_complex_formation
   KLMA 10677 folding -> r 0669 2 complex  (cytoplasm)

11044. r_0669_3_complex_formation
   KLMA 50076 folding -> r 0669 3 complex  (cytoplasm)

11045. r_0672_fwd_complex_formation
   KLMA 60082 folding -> r 0672 fwd complex  (cytoplasm)

11046. r_0672_rvs_complex_formation
   KLMA 60082 folding -> r 0672 rvs complex  (cytoplasm)

11047. r_0673_fwd_complex_formation
   KLMA 10705 folding -> r 0673 fwd complex  (cytoplasm)

11048. r_0673_rvs_complex_formation
   KLMA 10705 folding -> r 0673 rvs complex  (cytoplasm)

11049. r_0674_fwd_complex_formation
   KLMA 10705 folding -> r 0674 fwd complex  (cytoplasm)

11050. r_0674_rvs_complex_formation
   KLMA 10705 folding -> r 0674 rvs complex  (cytoplasm)

11051. r_0675_fwd_complex_formation
   KLMA 10705 folding -> r 0675 fwd complex  (cytoplasm)

11052. r_0675_rvs_complex_formation
   KLMA 10705 folding -> r 0675 rvs complex  (cytoplasm)

11053. r_0676_1_fwd_complex_formation
   KLMA 20153 folding -> r 0676 1 fwd complex  (cytoplasm)

11054. r_0676_1_rvs_complex_formation
   KLMA 20153 folding -> r 0676 1 rvs complex  (cytoplasm)

11055. r_0677_2_fwd_complex_formation
   KLMA 20637 folding -> r 0677 2 fwd complex  (cytoplasm)

11056. r_0677_2_rvs_complex_formation
   KLMA 20637 folding -> r 0677 2 rvs complex  (cytoplasm)

11057. r_0678_fwd_complex_formation
   KLMA 10514 folding -> r 0678 fwd complex  (cytoplasm)

11058. r_0678_rvs_complex_formation
   KLMA 10514 folding -> r 0678 rvs complex  (cytoplasm)

11059. r_0679_fwd_complex_formation
   KLMA 10514 folding -> r 0679 fwd complex  (cytoplasm)

11060. r_0679_rvs_complex_formation
   KLMA 10514 folding -> r 0679 rvs complex  (cytoplasm)

11061. r_0680_fwd_complex_formation
   KLMA 10514 folding -> r 0680 fwd complex  (cytoplasm)

11062. r_0680_rvs_complex_formation
   KLMA 10514 folding -> r 0680 rvs complex  (cytoplasm)

11063. r_0681_fwd_complex_formation
   KLMA 10514 folding -> r 0681 fwd complex  (cytoplasm)

11064. r_0681_rvs_complex_formation
   KLMA 10514 folding -> r 0681 rvs complex  (cytoplasm)

11065. r_0682_fwd_complex_formation
   KLMA 10514 folding -> r 0682 fwd complex  (cytoplasm)

11066. r_0682_rvs_complex_formation
   KLMA 10514 folding -> r 0682 rvs complex  (cytoplasm)

11067. r_0683_fwd_complex_formation
   KLMA 10514 folding -> r 0683 fwd complex  (cytoplasm)

11068. r_0683_rvs_complex_formation
   KLMA 10514 folding -> r 0683 rvs complex  (cytoplasm)

11069. r_0684_fwd_complex_formation
   KLMA 60029 folding -> r 0684 fwd complex  (cytoplasm)

11070. r_0684_rvs_complex_formation
   KLMA 60029 folding -> r 0684 rvs complex  (cytoplasm)

11071. r_0685_fwd_complex_formation
   KLMA 60029 folding -> r 0685 fwd complex  (cytoplasm)

11072. r_0685_rvs_complex_formation
   KLMA 60029 folding -> r 0685 rvs complex  (cytoplasm)

11073. r_0686_fwd_complex_formation
   KLMA 60029 folding -> r 0686 fwd complex  (cytoplasm)

11074. r_0686_rvs_complex_formation
   KLMA 60029 folding -> r 0686 rvs complex  (cytoplasm)

11075. r_0694_complex_formation
   KLMA 50431 folding -> r 0694 complex  (cytoplasm)

11076. r_0695_complex_formation
   KLMA 50431 folding -> r 0695 complex  (cytoplasm)

11077. r_0696_complex_formation
   KLMA 20483 folding -> r 0696 complex  (cytoplasm)

11078. r_0697_complex_formation
   KLMA 20483 folding -> r 0697 complex  (cytoplasm)

11079. r_0698_1_complex_formation
   KLMA 50402 folding -> r 0698 1 complex  (cytoplasm)

11080. r_0699_1_complex_formation
   KLMA 50402 folding -> r 0699 1 complex  (cytoplasm)

11081. r_0700_complex_formation
   KLMA 20483 folding -> r 0700 complex  (cytoplasm)

11082. r_0701_1_complex_formation
   KLMA 80369 folding -> r 0701 1 complex  (cytoplasm)

11083. r_0702_1_complex_formation
   KLMA 70017 folding -> r 0702 1 complex  (cytoplasm)

11084. r_0703_fwd_complex_formation
   KLMA 50154 folding -> r 0703 fwd complex  (cytoplasm)

11085. r_0703_rvs_complex_formation
   KLMA 50154 folding -> r 0703 rvs complex  (cytoplasm)

11086. r_0704_fwd_complex_formation
   KLMA 50154 folding -> r 0704 fwd complex  (cytoplasm)

11087. r_0704_rvs_complex_formation
   KLMA 50154 folding -> r 0704 rvs complex  (cytoplasm)

11088. r_0705_fwd_complex_formation
   KLMA 20483 folding -> r 0705 fwd complex  (cytoplasm)

11089. r_0705_rvs_complex_formation
   KLMA 20483 folding -> r 0705 rvs complex  (cytoplasm)

11090. r_0714_1_complex_formation
   KLMA 10771 folding -> r 0714 1 complex  (cytoplasm)

11091. r_0715_1_complex_formation
   KLMA 10771 folding -> r 0715 1 complex  (cytoplasm)

11092. r_0717_fwd_complex_formation
   KLMA 20431 folding -> r 0717 fwd complex  (cytoplasm)

11093. r_0717_rvs_complex_formation
   KLMA 20431 folding -> r 0717 rvs complex  (cytoplasm)

11094. r_0718_fwd_complex_formation
   KLMA 40016 folding -> r 0718 fwd complex  (cytoplasm)

11095. r_0718_rvs_complex_formation
   KLMA 40016 folding -> r 0718 rvs complex  (cytoplasm)

11096. r_0719_complex_formation
   KLMA 80299 folding -> r 0719 complex  (cytoplasm)

11097. r_0722_complex_formation
   KLMA 80299 folding -> r 0722 complex  (cytoplasm)

11098. r_0723_fwd_complex_formation
   KLMA 80299 folding -> r 0723 fwd complex  (cytoplasm)

11099. r_0723_rvs_complex_formation
   KLMA 80299 folding -> r 0723 rvs complex  (cytoplasm)

11100. r_0726_fwd_complex_formation
   KLMA 80299 folding -> r 0726 fwd complex  (cytoplasm)

11101. r_0726_rvs_complex_formation
   KLMA 80299 folding -> r 0726 rvs complex  (cytoplasm)

11102. r_0727_fwd_complex_formation
   KLMA 80299 folding -> r 0727 fwd complex  (cytoplasm)

11103. r_0727_rvs_complex_formation
   KLMA 80299 folding -> r 0727 rvs complex  (cytoplasm)

11104. r_0728_complex_formation
   KLMA 10537 folding -> r 0728 complex  (cytoplasm)

11105. r_0729_1_fwd_complex_formation
   KLMA 20447 folding -> r 0729 1 fwd complex  (cytoplasm)

11106. r_0729_1_rvs_complex_formation
   KLMA 20447 folding -> r 0729 1 rvs complex  (cytoplasm)

11107. r_0729_3_fwd_complex_formation
   KLMA 60442 folding -> r 0729 3 fwd complex  (cytoplasm)

11108. r_0729_3_rvs_complex_formation
   KLMA 60442 folding -> r 0729 3 rvs complex  (cytoplasm)

11109. r_0729_6_fwd_complex_formation
   KLMA 10511 folding -> r 0729 6 fwd complex  (cytoplasm)

11110. r_0729_6_rvs_complex_formation
   KLMA 10511 folding -> r 0729 6 rvs complex  (cytoplasm)

11111. r_0729_7_fwd_complex_formation
   KLMA 30450 folding -> r 0729 7 fwd complex  (cytoplasm)

11112. r_0729_7_rvs_complex_formation
   KLMA 30450 folding -> r 0729 7 rvs complex  (cytoplasm)

11113. r_0730_1_fwd_complex_formation
   KLMA 20447 folding -> r 0730 1 fwd complex  (cytoplasm)

11114. r_0730_1_rvs_complex_formation
   KLMA 20447 folding -> r 0730 1 rvs complex  (cytoplasm)

11115. r_0730_3_fwd_complex_formation
   KLMA 60442 folding -> r 0730 3 fwd complex  (cytoplasm)

11116. r_0730_3_rvs_complex_formation
   KLMA 60442 folding -> r 0730 3 rvs complex  (cytoplasm)

11117. r_0730_6_fwd_complex_formation
   KLMA 10511 folding -> r 0730 6 fwd complex  (cytoplasm)

11118. r_0730_6_rvs_complex_formation
   KLMA 10511 folding -> r 0730 6 rvs complex  (cytoplasm)

11119. r_0730_7_fwd_complex_formation
   KLMA 30450 folding -> r 0730 7 fwd complex  (cytoplasm)

11120. r_0730_7_rvs_complex_formation
   KLMA 30450 folding -> r 0730 7 rvs complex  (cytoplasm)

11121. r_0731_2_complex_formation
   KLMA 60442 folding -> r 0731 2 complex  (cytoplasm)

11122. r_0736_complex_formation
   KLMA 40362 folding -> r 0736 complex  (cytoplasm)

11123. r_0737_complex_formation
   KLMA 30435 folding -> r 0737 complex  (cytoplasm)

11124. r_0739_complex_formation
   KLMA 50024 folding -> r 0739 complex  (cytoplasm)

11125. r_0740_complex_formation
   KLMA 50178 folding -> r 0740 complex  (cytoplasm)

11126. r_0742_complex_formation
   KLMA 40362 folding -> r 0742 complex  (cytoplasm)

11127. r_0745_fwd_complex_formation
   KLMA 60434 folding -> r 0745 fwd complex  (cytoplasm)

11128. r_0745_rvs_complex_formation
   KLMA 60434 folding -> r 0745 rvs complex  (cytoplasm)

11129. r_0746_fwd_complex_formation
   KLMA 60434 folding -> r 0746 fwd complex  (cytoplasm)

11130. r_0746_rvs_complex_formation
   KLMA 60434 folding -> r 0746 rvs complex  (cytoplasm)

11131. r_0747_complex_formation
   KLMA 30168 folding -> r 0747 complex  (cytoplasm)

11132. r_0750_4_fwd_complex_formation
   KLMA 10742 folding -> r 0750 4 fwd complex  (cytoplasm)

11133. r_0750_4_rvs_complex_formation
   KLMA 10742 folding -> r 0750 4 rvs complex  (cytoplasm)

11134. r_0750_5_fwd_complex_formation
   KLMA 20672 folding -> r 0750 5 fwd complex  (cytoplasm)

11135. r_0750_5_rvs_complex_formation
   KLMA 20672 folding -> r 0750 5 rvs complex  (cytoplasm)

11136. r_0753_1_complex_formation
   KLMA 50328 folding -> r 0753 1 complex  (cytoplasm)

11137. r_0753_2_complex_formation
   KLMA 20827 folding -> r 0753 2 complex  (cytoplasm)

11138. r_0753_3_complex_formation
   KLMA 20834 folding -> r 0753 3 complex  (cytoplasm)

11139. r_0753_4_complex_formation
   KLMA 80318 folding -> r 0753 4 complex  (cytoplasm)

11140. r_0754_complex_formation
   KLMA 50117 folding -> r 0754 complex  (cytoplasm)

11141. r_0759_1_complex_formation
   KLMA 20153 folding -> r 0759 1 complex  (cytoplasm)

11142. r_0760_1_complex_formation
   KLMA 20153 folding -> r 0760 1 complex  (cytoplasm)

11143. r_0761_2_fwd_complex_formation
   KLMA 50084 folding -> r 0761 2 fwd complex  (cytoplasm)

11144. r_0761_2_rvs_complex_formation
   KLMA 50084 folding -> r 0761 2 rvs complex  (cytoplasm)

11145. r_0762_complex_formation
   KLMA 40338 folding -> r 0762 complex  (cytoplasm)

11146. r_0763_complex_formation
   KLMA 20552 folding -> r 0763 complex  (cytoplasm)

11147. r_0768_fwd_complex_formation
   KLMA 80165 folding -> r 0768 fwd complex  (cytoplasm)

11148. r_0768_rvs_complex_formation
   KLMA 80165 folding -> r 0768 rvs complex  (cytoplasm)

11149. r_0769_fwd_complex_formation
   KLMA 50038 folding -> r 0769 fwd complex  (cytoplasm)

11150. r_0769_rvs_complex_formation
   KLMA 50038 folding -> r 0769 rvs complex  (cytoplasm)

11151. r_0772_fwd_complex_formation
   KLMA 20413 folding -> r 0772 fwd complex  (cytoplasm)

11152. r_0772_rvs_complex_formation
   KLMA 20413 folding -> r 0772 rvs complex  (cytoplasm)

11153. r_0773_fwd_complex_formation
   KLMA 50477 folding -> r 0773 fwd complex  (cytoplasm)

11154. r_0773_rvs_complex_formation
   KLMA 50477 folding -> r 0773 rvs complex  (cytoplasm)

11155. r_0774_4_fwd_complex_formation
   KLMA 10742 folding -> r 0774 4 fwd complex  (cytoplasm)

11156. r_0774_4_rvs_complex_formation
   KLMA 10742 folding -> r 0774 4 rvs complex  (cytoplasm)

11157. r_0774_5_fwd_complex_formation
   KLMA 20672 folding -> r 0774 5 fwd complex  (cytoplasm)

11158. r_0774_5_rvs_complex_formation
   KLMA 20672 folding -> r 0774 5 rvs complex  (cytoplasm)

11159. r_0775_fwd_complex_formation
   KLMA 20753 folding -> r 0775 fwd complex  (cytoplasm)

11160. r_0775_rvs_complex_formation
   KLMA 20753 folding -> r 0775 rvs complex  (cytoplasm)

11161. r_0776_4_fwd_complex_formation
   KLMA 10742 folding -> r 0776 4 fwd complex  (cytoplasm)

11162. r_0776_4_rvs_complex_formation
   KLMA 10742 folding -> r 0776 4 rvs complex  (cytoplasm)

11163. r_0776_5_fwd_complex_formation
   KLMA 20672 folding -> r 0776 5 fwd complex  (cytoplasm)

11164. r_0776_5_rvs_complex_formation
   KLMA 20672 folding -> r 0776 5 rvs complex  (cytoplasm)

11165. r_0777_4_fwd_complex_formation
   KLMA 10742 folding -> r 0777 4 fwd complex  (cytoplasm)

11166. r_0777_4_rvs_complex_formation
   KLMA 10742 folding -> r 0777 4 rvs complex  (cytoplasm)

11167. r_0777_5_fwd_complex_formation
   KLMA 20672 folding -> r 0777 5 fwd complex  (cytoplasm)

11168. r_0777_5_rvs_complex_formation
   KLMA 20672 folding -> r 0777 5 rvs complex  (cytoplasm)

11169. r_0778_4_fwd_complex_formation
   KLMA 10742 folding -> r 0778 4 fwd complex  (cytoplasm)

11170. r_0778_4_rvs_complex_formation
   KLMA 10742 folding -> r 0778 4 rvs complex  (cytoplasm)

11171. r_0778_5_fwd_complex_formation
   KLMA 20672 folding -> r 0778 5 fwd complex  (cytoplasm)

11172. r_0778_5_rvs_complex_formation
   KLMA 20672 folding -> r 0778 5 rvs complex  (cytoplasm)

11173. r_0779_4_fwd_complex_formation
   KLMA 10742 folding -> r 0779 4 fwd complex  (cytoplasm)

11174. r_0779_4_rvs_complex_formation
   KLMA 10742 folding -> r 0779 4 rvs complex  (cytoplasm)

11175. r_0779_5_fwd_complex_formation
   KLMA 20672 folding -> r 0779 5 fwd complex  (cytoplasm)

11176. r_0779_5_rvs_complex_formation
   KLMA 20672 folding -> r 0779 5 rvs complex  (cytoplasm)

11177. r_0780_4_fwd_complex_formation
   KLMA 10742 folding -> r 0780 4 fwd complex  (cytoplasm)

11178. r_0780_4_rvs_complex_formation
   KLMA 10742 folding -> r 0780 4 rvs complex  (cytoplasm)

11179. r_0780_5_fwd_complex_formation
   KLMA 20672 folding -> r 0780 5 fwd complex  (cytoplasm)

11180. r_0780_5_rvs_complex_formation
   KLMA 20672 folding -> r 0780 5 rvs complex  (cytoplasm)

11181. r_0781_4_fwd_complex_formation
   KLMA 10742 folding -> r 0781 4 fwd complex  (cytoplasm)

11182. r_0781_4_rvs_complex_formation
   KLMA 10742 folding -> r 0781 4 rvs complex  (cytoplasm)

11183. r_0781_5_fwd_complex_formation
   KLMA 20672 folding -> r 0781 5 fwd complex  (cytoplasm)

11184. r_0781_5_rvs_complex_formation
   KLMA 20672 folding -> r 0781 5 rvs complex  (cytoplasm)

11185. r_0782_4_fwd_complex_formation
   KLMA 10742 folding -> r 0782 4 fwd complex  (cytoplasm)

11186. r_0782_4_rvs_complex_formation
   KLMA 10742 folding -> r 0782 4 rvs complex  (cytoplasm)

11187. r_0782_5_fwd_complex_formation
   KLMA 20672 folding -> r 0782 5 fwd complex  (cytoplasm)

11188. r_0782_5_rvs_complex_formation
   KLMA 20672 folding -> r 0782 5 rvs complex  (cytoplasm)

11189. r_0783_4_fwd_complex_formation
   KLMA 10742 folding -> r 0783 4 fwd complex  (cytoplasm)

11190. r_0783_4_rvs_complex_formation
   KLMA 10742 folding -> r 0783 4 rvs complex  (cytoplasm)

11191. r_0783_5_fwd_complex_formation
   KLMA 20672 folding -> r 0783 5 fwd complex  (cytoplasm)

11192. r_0783_5_rvs_complex_formation
   KLMA 20672 folding -> r 0783 5 rvs complex  (cytoplasm)

11193. r_0784_fwd_complex_formation
   KLMA 40148 folding -> r 0784 fwd complex  (cytoplasm)

11194. r_0784_rvs_complex_formation
   KLMA 40148 folding -> r 0784 rvs complex  (cytoplasm)

11195. r_0785_1_fwd_complex_formation
   KLMA 40102 folding -> r 0785 1 fwd complex  (cytoplasm)

11196. r_0785_1_rvs_complex_formation
   KLMA 40102 folding -> r 0785 1 rvs complex  (cytoplasm)

11197. r_0785_2_fwd_complex_formation
   KLMA 40220 folding -> r 0785 2 fwd complex  (cytoplasm)

11198. r_0785_2_rvs_complex_formation
   KLMA 40220 folding -> r 0785 2 rvs complex  (cytoplasm)

11199. r_0785_3_fwd_complex_formation
   KLMA 80306 folding -> r 0785 3 fwd complex  (cytoplasm)

11200. r_0785_3_rvs_complex_formation
   KLMA 80306 folding -> r 0785 3 rvs complex  (cytoplasm)

11201. r_0785_6_fwd_complex_formation
   KLMA 50315 folding -> r 0785 6 fwd complex  (cytoplasm)

11202. r_0785_6_rvs_complex_formation
   KLMA 50315 folding -> r 0785 6 rvs complex  (cytoplasm)

11203. r_0786_4_fwd_complex_formation
   KLMA 10742 folding -> r 0786 4 fwd complex  (cytoplasm)

11204. r_0786_4_rvs_complex_formation
   KLMA 10742 folding -> r 0786 4 rvs complex  (cytoplasm)

11205. r_0786_5_fwd_complex_formation
   KLMA 20672 folding -> r 0786 5 fwd complex  (cytoplasm)

11206. r_0786_5_rvs_complex_formation
   KLMA 20672 folding -> r 0786 5 rvs complex  (cytoplasm)

11207. r_0787_4_fwd_complex_formation
   KLMA 10742 folding -> r 0787 4 fwd complex  (cytoplasm)

11208. r_0787_4_rvs_complex_formation
   KLMA 10742 folding -> r 0787 4 rvs complex  (cytoplasm)

11209. r_0787_5_fwd_complex_formation
   KLMA 20672 folding -> r 0787 5 fwd complex  (cytoplasm)

11210. r_0787_5_rvs_complex_formation
   KLMA 20672 folding -> r 0787 5 rvs complex  (cytoplasm)

11211. r_0788_4_fwd_complex_formation
   KLMA 10742 folding -> r 0788 4 fwd complex  (cytoplasm)

11212. r_0788_4_rvs_complex_formation
   KLMA 10742 folding -> r 0788 4 rvs complex  (cytoplasm)

11213. r_0788_5_fwd_complex_formation
   KLMA 20672 folding -> r 0788 5 fwd complex  (cytoplasm)

11214. r_0788_5_rvs_complex_formation
   KLMA 20672 folding -> r 0788 5 rvs complex  (cytoplasm)

11215. r_0789_4_fwd_complex_formation
   KLMA 10742 folding -> r 0789 4 fwd complex  (cytoplasm)

11216. r_0789_4_rvs_complex_formation
   KLMA 10742 folding -> r 0789 4 rvs complex  (cytoplasm)

11217. r_0789_5_fwd_complex_formation
   KLMA 20672 folding -> r 0789 5 fwd complex  (cytoplasm)

11218. r_0789_5_rvs_complex_formation
   KLMA 20672 folding -> r 0789 5 rvs complex  (cytoplasm)

11219. r_0790_4_fwd_complex_formation
   KLMA 10742 folding -> r 0790 4 fwd complex  (cytoplasm)

11220. r_0790_4_rvs_complex_formation
   KLMA 10742 folding -> r 0790 4 rvs complex  (cytoplasm)

11221. r_0790_5_fwd_complex_formation
   KLMA 20672 folding -> r 0790 5 fwd complex  (cytoplasm)

11222. r_0790_5_rvs_complex_formation
   KLMA 20672 folding -> r 0790 5 rvs complex  (cytoplasm)

11223. r_0791_4_fwd_complex_formation
   KLMA 10742 folding -> r 0791 4 fwd complex  (cytoplasm)

11224. r_0791_4_rvs_complex_formation
   KLMA 10742 folding -> r 0791 4 rvs complex  (cytoplasm)

11225. r_0791_5_fwd_complex_formation
   KLMA 20672 folding -> r 0791 5 fwd complex  (cytoplasm)

11226. r_0791_5_rvs_complex_formation
   KLMA 20672 folding -> r 0791 5 rvs complex  (cytoplasm)

11227. r_0792_4_fwd_complex_formation
   KLMA 10742 folding -> r 0792 4 fwd complex  (cytoplasm)

11228. r_0792_4_rvs_complex_formation
   KLMA 10742 folding -> r 0792 4 rvs complex  (cytoplasm)

11229. r_0792_5_fwd_complex_formation
   KLMA 20672 folding -> r 0792 5 fwd complex  (cytoplasm)

11230. r_0792_5_rvs_complex_formation
   KLMA 20672 folding -> r 0792 5 rvs complex  (cytoplasm)

11231. r_0793_4_fwd_complex_formation
   KLMA 10742 folding -> r 0793 4 fwd complex  (cytoplasm)

11232. r_0793_4_rvs_complex_formation
   KLMA 10742 folding -> r 0793 4 rvs complex  (cytoplasm)

11233. r_0793_5_fwd_complex_formation
   KLMA 20672 folding -> r 0793 5 fwd complex  (cytoplasm)

11234. r_0793_5_rvs_complex_formation
   KLMA 20672 folding -> r 0793 5 rvs complex  (cytoplasm)

11235. r_0794_4_fwd_complex_formation
   KLMA 10742 folding -> r 0794 4 fwd complex  (cytoplasm)

11236. r_0794_4_rvs_complex_formation
   KLMA 10742 folding -> r 0794 4 rvs complex  (cytoplasm)

11237. r_0794_5_fwd_complex_formation
   KLMA 20672 folding -> r 0794 5 fwd complex  (cytoplasm)

11238. r_0794_5_rvs_complex_formation
   KLMA 20672 folding -> r 0794 5 rvs complex  (cytoplasm)

11239. r_0795_4_fwd_complex_formation
   KLMA 10742 folding -> r 0795 4 fwd complex  (cytoplasm)

11240. r_0795_4_rvs_complex_formation
   KLMA 10742 folding -> r 0795 4 rvs complex  (cytoplasm)

11241. r_0795_5_fwd_complex_formation
   KLMA 20672 folding -> r 0795 5 fwd complex  (cytoplasm)

11242. r_0795_5_rvs_complex_formation
   KLMA 20672 folding -> r 0795 5 rvs complex  (cytoplasm)

11243. r_0796_4_fwd_complex_formation
   KLMA 10742 folding -> r 0796 4 fwd complex  (cytoplasm)

11244. r_0796_4_rvs_complex_formation
   KLMA 10742 folding -> r 0796 4 rvs complex  (cytoplasm)

11245. r_0796_5_fwd_complex_formation
   KLMA 20672 folding -> r 0796 5 fwd complex  (cytoplasm)

11246. r_0796_5_rvs_complex_formation
   KLMA 20672 folding -> r 0796 5 rvs complex  (cytoplasm)

11247. r_0797_4_fwd_complex_formation
   KLMA 10742 folding -> r 0797 4 fwd complex  (cytoplasm)

11248. r_0797_4_rvs_complex_formation
   KLMA 10742 folding -> r 0797 4 rvs complex  (cytoplasm)

11249. r_0797_5_fwd_complex_formation
   KLMA 20672 folding -> r 0797 5 fwd complex  (cytoplasm)

11250. r_0797_5_rvs_complex_formation
   KLMA 20672 folding -> r 0797 5 rvs complex  (cytoplasm)

11251. r_0798_1_complex_formation
   KLMA 50328 folding -> r 0798 1 complex  (cytoplasm)

11252. r_0798_2_complex_formation
   KLMA 20827 folding -> r 0798 2 complex  (cytoplasm)

11253. r_0798_3_complex_formation
   KLMA 20834 folding -> r 0798 3 complex  (cytoplasm)

11254. r_0798_4_complex_formation
   KLMA 80318 folding -> r 0798 4 complex  (cytoplasm)

11255. r_0799_complex_formation
   KLMA 20597 folding -> r 0799 complex  (cytoplasm)

11256. r_0800_1_fwd_complex_formation
   KLMA 20153 folding -> r 0800 1 fwd complex  (cytoplasm)

11257. r_0800_1_rvs_complex_formation
   KLMA 20153 folding -> r 0800 1 rvs complex  (cytoplasm)

11258. r_0800_3_fwd_complex_formation
   KLMA 20259 folding -> r 0800 3 fwd complex  (cytoplasm)

11259. r_0800_3_rvs_complex_formation
   KLMA 20259 folding -> r 0800 3 rvs complex  (cytoplasm)

11260. r_0800_4_fwd_complex_formation
   KLMA 50151 folding -> r 0800 4 fwd complex  (cytoplasm)

11261. r_0800_4_rvs_complex_formation
   KLMA 50151 folding -> r 0800 4 rvs complex  (cytoplasm)

11262. r_0801_4_fwd_complex_formation
   KLMA 10742 folding -> r 0801 4 fwd complex  (cytoplasm)

11263. r_0801_4_rvs_complex_formation
   KLMA 10742 folding -> r 0801 4 rvs complex  (cytoplasm)

11264. r_0801_5_fwd_complex_formation
   KLMA 20672 folding -> r 0801 5 fwd complex  (cytoplasm)

11265. r_0801_5_rvs_complex_formation
   KLMA 20672 folding -> r 0801 5 rvs complex  (cytoplasm)

11266. r_0802_4_fwd_complex_formation
   KLMA 10742 folding -> r 0802 4 fwd complex  (cytoplasm)

11267. r_0802_4_rvs_complex_formation
   KLMA 10742 folding -> r 0802 4 rvs complex  (cytoplasm)

11268. r_0802_5_fwd_complex_formation
   KLMA 20672 folding -> r 0802 5 fwd complex  (cytoplasm)

11269. r_0802_5_rvs_complex_formation
   KLMA 20672 folding -> r 0802 5 rvs complex  (cytoplasm)

11270. r_0803_4_fwd_complex_formation
   KLMA 10742 folding -> r 0803 4 fwd complex  (cytoplasm)

11271. r_0803_4_rvs_complex_formation
   KLMA 10742 folding -> r 0803 4 rvs complex  (cytoplasm)

11272. r_0803_5_fwd_complex_formation
   KLMA 20672 folding -> r 0803 5 fwd complex  (cytoplasm)

11273. r_0803_5_rvs_complex_formation
   KLMA 20672 folding -> r 0803 5 rvs complex  (cytoplasm)

11274. r_0804_4_fwd_complex_formation
   KLMA 10742 folding -> r 0804 4 fwd complex  (cytoplasm)

11275. r_0804_4_rvs_complex_formation
   KLMA 10742 folding -> r 0804 4 rvs complex  (cytoplasm)

11276. r_0804_5_fwd_complex_formation
   KLMA 20672 folding -> r 0804 5 fwd complex  (cytoplasm)

11277. r_0804_5_rvs_complex_formation
   KLMA 20672 folding -> r 0804 5 rvs complex  (cytoplasm)

11278. r_0805_complex_formation
   KLMA 50067 folding -> r 0805 complex  (cytoplasm)

11279. r_0806_complex_formation
   KLMA 50067 folding -> r 0806 complex  (cytoplasm)

11280. r_0807_1_complex_formation
   KLMA 50328 folding -> r 0807 1 complex  (cytoplasm)

11281. r_0807_2_complex_formation
   KLMA 20827 folding -> r 0807 2 complex  (cytoplasm)

11282. r_0807_3_complex_formation
   KLMA 20834 folding -> r 0807 3 complex  (cytoplasm)

11283. r_0807_4_complex_formation
   KLMA 80318 folding -> r 0807 4 complex  (cytoplasm)

11284. r_0808_fwd_complex_formation
   KLMA 50067 folding -> r 0808 fwd complex  (cytoplasm)

11285. r_0808_rvs_complex_formation
   KLMA 50067 folding -> r 0808 rvs complex  (cytoplasm)

11286. r_0809_fwd_complex_formation
   KLMA 50067 folding -> r 0809 fwd complex  (cytoplasm)

11287. r_0809_rvs_complex_formation
   KLMA 50067 folding -> r 0809 rvs complex  (cytoplasm)

11288. r_0810_1_fwd_complex_formation
   KLMA 20259 folding -> r 0810 1 fwd complex  (cytoplasm)

11289. r_0810_1_rvs_complex_formation
   KLMA 20259 folding -> r 0810 1 rvs complex  (cytoplasm)

11290. r_0810_2_fwd_complex_formation
   KLMA 50151 folding -> r 0810 2 fwd complex  (cytoplasm)

11291. r_0810_2_rvs_complex_formation
   KLMA 50151 folding -> r 0810 2 rvs complex  (cytoplasm)

11292. r_0811_2_complex_formation
   KLMA 50269 folding -> r 0811 2 complex  (cytoplasm)

11293. r_0814_complex_formation
   KLMA 20046 folding -> r 0814 complex  (cytoplasm)

11294. r_0815_complex_formation
   KLMA 70162 folding -> r 0815 complex  (cytoplasm)

11295. r_0816_complex_formation
   KLMA 80344 folding + KLMA 30029 folding -> r 0816 complex  (cytoplasm)

11296. r_0817_complex_formation
   KLMA 80344 folding + KLMA 30029 folding -> r 0817 complex  (cytoplasm)

11297. r_0818_complex_formation
   KLMA 20454 folding -> r 0818 complex  (cytoplasm)

11298. r_0819_complex_formation
   KLMA 70162 folding -> r 0819 complex  (cytoplasm)

11299. r_0820_complex_formation
   KLMA 80099 folding -> r 0820 complex  (cytoplasm)

11300. r_0821_complex_formation
   KLMA 80332 folding -> r 0821 complex  (cytoplasm)

11301. r_0822_complex_formation
   KLMA 10819 folding -> r 0822 complex  (cytoplasm)

11302. r_0823_1_fwd_complex_formation
   KLMA 20153 folding -> r 0823 1 fwd complex  (cytoplasm)

11303. r_0823_1_rvs_complex_formation
   KLMA 20153 folding -> r 0823 1 rvs complex  (cytoplasm)

11304. r_0824_1_complex_formation
   KLMA 40107 folding -> r 0824 1 complex  (cytoplasm)

11305. r_0824_2_complex_formation
   KLMA 20414 folding -> r 0824 2 complex  (cytoplasm)

11306. r_0825_complex_formation
   KLMA 20046 folding -> r 0825 complex  (cytoplasm)

11307. r_0826_complex_formation
   KLMA 40161 folding -> r 0826 complex  (cytoplasm)

11308. r_0827_fwd_complex_formation
   KLMA 40161 folding -> r 0827 fwd complex  (cytoplasm)

11309. r_0827_rvs_complex_formation
   KLMA 40161 folding -> r 0827 rvs complex  (cytoplasm)

11310. r_0828_complex_formation
   KLMA 40161 folding -> r 0828 complex  (cytoplasm)

11311. r_0829_fwd_complex_formation
   KLMA 40161 folding -> r 0829 fwd complex  (cytoplasm)

11312. r_0829_rvs_complex_formation
   KLMA 40161 folding -> r 0829 rvs complex  (cytoplasm)

11313. r_0830_complex_formation
   KLMA 40161 folding -> r 0830 complex  (cytoplasm)

11314. r_0831_complex_formation
   KLMA 30029 folding -> r 0831 complex  (cytoplasm)

11315. r_0832_1_fwd_complex_formation
   KLMA 60130 folding -> r 0832 1 fwd complex  (cytoplasm)

11316. r_0832_1_rvs_complex_formation
   KLMA 60130 folding -> r 0832 1 rvs complex  (cytoplasm)

11317. r_0832_2_fwd_complex_formation
   KLMA 30029 folding -> r 0832 2 fwd complex  (cytoplasm)

11318. r_0832_2_rvs_complex_formation
   KLMA 30029 folding -> r 0832 2 rvs complex  (cytoplasm)

11319. r_0833_complex_formation
   KLMA 30203 folding -> r 0833 complex  (cytoplasm)

11320. r_0834_1_complex_formation
   KLMA 40102 folding -> r 0834 1 complex  (cytoplasm)

11321. r_0834_2_complex_formation
   KLMA 40220 folding -> r 0834 2 complex  (cytoplasm)

11322. r_0834_3_complex_formation
   KLMA 80306 folding -> r 0834 3 complex  (cytoplasm)

11323. r_0834_5_complex_formation
   KLMA 50315 folding -> r 0834 5 complex  (cytoplasm)

11324. r_0835_1_complex_formation
   KLMA 40102 folding -> r 0835 1 complex  (cytoplasm)

11325. r_0835_2_complex_formation
   KLMA 40220 folding -> r 0835 2 complex  (cytoplasm)

11326. r_0835_3_complex_formation
   KLMA 80306 folding -> r 0835 3 complex  (cytoplasm)

11327. r_0836_complex_formation
   KLMA 80339 folding -> r 0836 complex  (cytoplasm)

11328. r_0837_complex_formation
   KLMA 30556 folding -> r 0837 complex  (cytoplasm)

11329. r_0838_4_complex_formation
   KLMA 10742 folding -> r 0838 4 complex  (cytoplasm)

11330. r_0838_5_complex_formation
   KLMA 20672 folding -> r 0838 5 complex  (cytoplasm)

11331. r_0839_fwd_complex_formation
   KLMA 40198 folding -> r 0839 fwd complex  (cytoplasm)

11332. r_0839_rvs_complex_formation
   KLMA 40198 folding -> r 0839 rvs complex  (cytoplasm)

11333. r_0840_fwd_complex_formation
   KLMA 60029 folding -> r 0840 fwd complex  (cytoplasm)

11334. r_0840_rvs_complex_formation
   KLMA 60029 folding -> r 0840 rvs complex  (cytoplasm)

11335. r_0841_complex_formation
   KLMA 70385 folding -> r 0841 complex  (cytoplasm)

11336. r_0844_complex_formation
   KLMA 40378 folding -> r 0844 complex  (cytoplasm)

11337. r_0845_complex_formation
   KLMA 40378 folding -> r 0845 complex  (cytoplasm)

11338. r_0846_complex_formation
   KLMA 60176 folding -> r 0846 complex  (cytoplasm)

11339. r_0848_fwd_complex_formation
   KLMA 10682 folding -> r 0848 fwd complex  (cytoplasm)

11340. r_0848_rvs_complex_formation
   KLMA 10682 folding -> r 0848 rvs complex  (cytoplasm)

11341. r_0849_1_complex_formation
   KLMA 20354 folding -> r 0849 1 complex  (cytoplasm)

11342. r_0849_2_complex_formation
   KLMA 80406 folding -> r 0849 2 complex  (cytoplasm)

11343. r_0850_1_complex_formation
   KLMA 10483 folding -> r 0850 1 complex  (cytoplasm)

11344. r_0852_complex_formation
   KLMA 80348 folding -> r 0852 complex  (cytoplasm)

11345. r_0853_fwd_complex_formation
   KLMA 10682 folding -> r 0853 fwd complex  (cytoplasm)

11346. r_0853_rvs_complex_formation
   KLMA 10682 folding -> r 0853 rvs complex  (cytoplasm)

11347. r_0854_1_complex_formation
   KLMA 60032 folding -> r 0854 1 complex  (cytoplasm)

11348. r_0854_2_complex_formation
   KLMA 30641 folding -> r 0854 2 complex  (cytoplasm)

11349. r_0857_2_complex_formation
   KLMA 40007 folding -> r 0857 2 complex  (cytoplasm)

11350. r_0857_3_complex_formation
   KLMA 40018 folding -> r 0857 3 complex  (cytoplasm)

11351. r_0858_1_fwd_complex_formation
   KLMA 10673 folding -> r 0858 1 fwd complex  (cytoplasm)

11352. r_0858_1_rvs_complex_formation
   KLMA 10673 folding -> r 0858 1 rvs complex  (cytoplasm)

11353. r_0858_2_fwd_complex_formation
   KLMA 20407 folding -> r 0858 2 fwd complex  (cytoplasm)

11354. r_0858_2_rvs_complex_formation
   KLMA 20407 folding -> r 0858 2 rvs complex  (cytoplasm)

11355. r_0859_1_complex_formation
   KLMA 30403 folding -> r 0859 1 complex  (cytoplasm)

11356. r_0859_2_complex_formation
   KLMA 50349 folding -> r 0859 2 complex  (cytoplasm)

11357. r_0861_2_complex_formation
   KLMA 30149 folding -> r 0861 2 complex  (cytoplasm)

11358. r_0862_2_complex_formation
   KLMA 30149 folding -> r 0862 2 complex  (cytoplasm)

11359. r_0864_complex_formation
   KLMA 20370 folding -> r 0864 complex  (cytoplasm)

11360. r_0865_complex_formation
   KLMA 30154 folding -> r 0865 complex  (cytoplasm)

11361. r_0925_1_complex_formation
   KLMA 40487 folding -> r 0925 1 complex  (cytoplasm)

11362. r_0925_2_complex_formation
   KLMA 20566 folding -> r 0925 2 complex  (cytoplasm)

11363. r_0926_1_complex_formation
   KLMA 40487 folding -> r 0926 1 complex  (cytoplasm)

11364. r_0926_2_complex_formation
   KLMA 20566 folding -> r 0926 2 complex  (cytoplasm)

11365. r_0927_complex_formation
   KLMA 40552 folding -> r 0927 complex  (cytoplasm)

11366. r_0928_complex_formation
   KLMA 30047 folding -> r 0928 complex  (cytoplasm)

11367. r_0929_complex_formation
   KLMA 40552 folding -> r 0929 complex  (cytoplasm)

11368. r_0930_complex_formation
   KLMA 30047 folding -> r 0930 complex  (cytoplasm)

11369. r_0931_1_fwd_complex_formation
   KLMA 60222 folding -> r 0931 1 fwd complex  (cytoplasm)

11370. r_0931_1_rvs_complex_formation
   KLMA 60222 folding -> r 0931 1 rvs complex  (cytoplasm)

11371. r_0932_complex_formation
   KLMA 50467 folding -> r 0932 complex  (cytoplasm)

11372. r_0934_complex_formation
   KLMA 70404 folding -> r 0934 complex  (cytoplasm)

11373. r_0935_complex_formation
   KLMA 70349 folding -> r 0935 complex  (cytoplasm)

11374. r_0936_2_complex_formation
   KLMA 80301 folding -> r 0936 2 complex  (cytoplasm)

11375. r_0937_complex_formation
   KLMA 30523 folding -> r 0937 complex  (cytoplasm)

11376. r_0938_complex_formation
   KLMA 20629 folding -> r 0938 complex  (cytoplasm)

11377. r_0939_complex_formation
   KLMA 50270 folding -> r 0939 complex  (cytoplasm)

11378. r_0940_fwd_complex_formation
   KLMA 50270 folding -> r 0940 fwd complex  (cytoplasm)

11379. r_0940_rvs_complex_formation
   KLMA 50270 folding -> r 0940 rvs complex  (cytoplasm)

11380. r_0941_fwd_complex_formation
   KLMA 40225 folding -> r 0941 fwd complex  (cytoplasm)

11381. r_0941_rvs_complex_formation
   KLMA 40225 folding -> r 0941 rvs complex  (cytoplasm)

11382. r_0942_fwd_complex_formation
   KLMA 40225 folding -> r 0942 fwd complex  (cytoplasm)

11383. r_0942_rvs_complex_formation
   KLMA 40225 folding -> r 0942 rvs complex  (cytoplasm)

11384. r_0943_fwd_complex_formation
   KLMA 60282 folding -> r 0943 fwd complex  (cytoplasm)

11385. r_0943_rvs_complex_formation
   KLMA 60282 folding -> r 0943 rvs complex  (cytoplasm)

11386. r_0944_1_complex_formation
   KLMA 10714 folding -> r 0944 1 complex  (cytoplasm)

11387. r_0944_2_complex_formation
   KLMA 30504 folding -> r 0944 2 complex  (cytoplasm)

11388. r_0945_complex_formation
   KLMA 50241 folding -> r 0945 complex  (cytoplasm)

11389. r_0946_complex_formation
   KLMA 30365 folding -> r 0946 complex  (cytoplasm)

11390. r_0947_1_complex_formation
   KLMA 70278 folding -> r 0947 1 complex  (cytoplasm)

11391. r_0947_2_complex_formation
   KLMA 50241 folding -> r 0947 2 complex  (cytoplasm)

11392. r_0948_1_complex_formation
   KLMA 10714 folding -> r 0948 1 complex  (cytoplasm)

11393. r_0948_2_complex_formation
   KLMA 30504 folding -> r 0948 2 complex  (cytoplasm)

11394. r_0949_1_complex_formation
   KLMA 10714 folding -> r 0949 1 complex  (cytoplasm)

11395. r_0949_2_complex_formation
   KLMA 30504 folding -> r 0949 2 complex  (cytoplasm)

11396. r_0950_complex_formation
   KLMA 30726 folding -> r 0950 complex  (cytoplasm)

11397. r_0951_complex_formation
   KLMA 70102 folding -> r 0951 complex  (cytoplasm)

11398. r_0954_complex_formation
   KLMA 30282 folding -> r 0954 complex  (cytoplasm)

11399. r_0955_complex_formation
   KLMA 40046 folding -> r 0955 complex  (cytoplasm)

11400. r_0956_complex_formation
   KLMA 50347 folding -> r 0956 complex  (cytoplasm)

11401. r_0957_complex_formation
   KLMA 50347 folding -> r 0957 complex  (cytoplasm)

11402. r_0958_complex_formation
   KLMA 40268 folding -> r 0958 complex  (cytoplasm)

11403. r_0961_fwd_complex_formation
   KLMA 70249 folding -> r 0961 fwd complex  (cytoplasm)

11404. r_0961_rvs_complex_formation
   KLMA 70249 folding -> r 0961 rvs complex  (cytoplasm)

11405. r_0962_fwd_complex_formation
   KLMA 70249 folding -> r 0962 fwd complex  (cytoplasm)

11406. r_0962_rvs_complex_formation
   KLMA 70249 folding -> r 0962 rvs complex  (cytoplasm)

11407. r_0963_1_complex_formation
   KLMA 30643 folding -> r 0963 1 complex  (cytoplasm)

11408. r_0964_complex_formation
   KLMA 60261 folding -> r 0964 complex  (cytoplasm)

11409. r_0966_complex_formation
   KLMA 40046 folding -> r 0966 complex  (cytoplasm)

11410. r_0967_1_complex_formation
   KLMA 30643 folding -> r 0967 1 complex  (cytoplasm)

11411. r_0968_complex_formation
   KLMA 60261 folding -> r 0968 complex  (cytoplasm)

11412. r_0975_complex_formation
   KLMA 80200 folding -> r 0975 complex  (cytoplasm)

11413. r_0977_1_complex_formation
   KLMA 60162 folding -> r 0977 1 complex  (cytoplasm)

11414. r_0977_2_complex_formation
   KLMA 30254 folding -> r 0977 2 complex  (cytoplasm)